One subsystem of EMBL GEMs Lactobacillus suebicus DSM 5007 KCTC 3549, a genome-scale metabolic model of Lactobacillus suebicus DSM 5007 KCTC 3549: 14 reactions and 9 genes.
The model file names no subsystems; reactions are grouped by the subsystem or pathway that their identifiers have in BiGG, VMH, KEGG or MetaCyc, so a group may be only a fragment of its pathway.

1. Acetolactate synthase, EC 2.2.1.6
   H+ + 2 Pyruvate -> (S)-2-Acetolactate + CO2  (cytosol)
   Genes: WP_010620943.1

2. Dihydroxy-acid dehydratase (2,3-dihydroxy-3-methylbutanoate), EC 4.2.1.9
   (R)-2,3-Dihydroxy-3-methylbutanoate -> 3-Methyl-2-oxobutanoate + H2O  (cytosol)
   Genes: WP_010621521.1

3. 2-isopropylmalate synthase, EC 2.3.3.13
   3-Methyl-2-oxobutanoate + Acetyl-CoA + H2O -> 3-Carboxy-3-hydroxy-4-methylpentanoate + Coenzyme A + H+  (cytosol)
   Genes: WP_010621512.1

4. 2-isopropylmalate hydratase, EC 4.2.1.33
   2-Isopropylmaleate + H2O <-> 3-Carboxy-3-hydroxy-4-methylpentanoate  (cytosol)
   Genes: WP_010621514.1 and WP_010621515.1

5. Valine transaminase, EC 2.6.1.6
   2-Oxoglutarate + L-Valine <-> 3-Methyl-2-oxobutanoate + L-Glutamate  (cytosol)
   Genes: WP_010622860.1

6. Isoleucine transaminase, EC 2.6.1.42
   2-Oxoglutarate + L-Isoleucine <-> (S)-3-Methyl-2-oxopentanoate + L-Glutamate  (cytosol)
   Genes: WP_010622860.1

7. Leucine transaminase, EC 2.6.1.67
   2-Oxoglutarate + L-Leucine <-> 4-Methyl-2-oxopentanoate + L-Glutamate  (cytosol)
   Genes: WP_010622860.1

8. 3-isopropylmalate dehydrogenase, EC 1.1.1.85
   3-Carboxy-2-hydroxy-4-methylpentanoate + Nicotinamide adenine dinucleotide -> 3-Carboxy-4-methyl-2-oxopentanoate + H+ + Nicotinamide adenine dinucleotide - reduced  (cytosol)
   Genes: WP_010621513.1

9. 2-Oxo-4-methyl-3-carboxypentanoate decarboxylation, EC 1.1.1.85
   3-Carboxy-4-methyl-2-oxopentanoate + H+ -> 4-Methyl-2-oxopentanoate + CO2  (cytosol)
   Genes: WP_010621513.1 (can also be spontaneous)

10. 3-isopropylmalate dehydratase, EC 4.2.1.33
   3-Carboxy-2-hydroxy-4-methylpentanoate <-> 2-Isopropylmaleate + H2O  (cytosol)
   Genes: WP_010621514.1 and WP_010621515.1

11. L-threonine deaminase, EC 4.3.1.19
   L-Threonine -> 2-Oxobutanoate + Ammonium  (cytosol)
   Genes: WP_010621435.1

12. 2-aceto-2-hydroxybutanoate synthase, EC 2.2.1.6
   2-Oxobutanoate + H+ + Pyruvate -> (S)-2-Aceto-2-hydroxybutanoate + CO2  (cytosol)
   Genes: WP_010620943.1

13. Ketol-acid reductoisomerase (2-Acetolactate), EC 1.1.1.86
   (S)-2-Aceto-2-hydroxybutanoate + H+ + Nicotinamide adenine dinucleotide phosphate - reduced <-> (R)-2,3-Dihydroxy-3-methylpentanoate + Nicotinamide adenine dinucleotide phosphate  (cytosol)
   Genes: WP_010621434.1

14. Dihydroxy-acid dehydratase (2,3-dihydroxy-3-methylpentanoate), EC 4.2.1.9
   (R)-2,3-Dihydroxy-3-methylpentanoate -> (S)-3-Methyl-2-oxopentanoate + H2O  (cytosol)
   Genes: WP_010621521.1

Genes: WP_010620943.1, WP_010621521.1, WP_010622860.1, WP_010621513.1, WP_010621514.1, WP_010621515.1, WP_010621512.1, WP_010621434.1, WP_010621435.1

Subsystem: Valine, leucine, and isoleucine metabolism